One subsystem of EMBL GEMs Shigella flexneri 2a str 301, a genome-scale metabolic model of Shigella flexneri 2a str 301: 5 reactions and 1 gene.
The model file names no subsystems; reactions are grouped by the subsystem or pathway that their identifiers have in BiGG, VMH, KEGG or MetaCyc, so a group may be only a fragment of its pathway.

- 3-Dehydroshikimate -> H2O + 3,4-Dihydroxybenzoate in the cytosol. Dehydroshikimate dehydratase (EC 4.2.1.118), no gene assigned.
- O2 + 3,4-Dihydroxybenzoate -> 2 H+ + Cis,cis-Butadiene-1,2,4-tricarboxylate in the cytosol. Protocatechuate 3 4 dioxygenase (EC 1.13.11.3), no gene assigned.
- H+ + Cis,cis-Butadiene-1,2,4-tricarboxylate -> 4-Carboxymuconolactone in the cytosol. MUCCY kt (EC 5.5.1.2), no gene assigned.
- H2O + 5-Oxo-4,5-dihydrofuran-2-acetate -> H+ + 3-Oxoadipate in the cytosol. 3-oxoadipate enol-lactone hydrolase (EC 3.1.1.24), encoded by NP_706538.1.
- Succinyl-CoA + 3-Oxoadipate -> 3-Oxoadipyl-CoA + Succinate in the cytosol. 3-oxoadipate CoA-transferase (EC 2.8.3.6), no gene assigned.

Subsystem: Aromatic Compounds Degradation, B Ketoadipate pathway